Path2Models BMID000000142460: Nitrogen metabolism
Organism: Mycobacterium canettii CIPT 140060008
15 reactions and 22 genes.
The model assigns no subsystems; reactions are grouped by the KEGG pathway of their KEGG reaction, so a group may be only a fragment of its pathway. Arrows are two-way because the pipeline did not curate directions.

reaction | equation | compartment | EC | gene rule | PMID
MNXR32767_i: L-Glutamate:ammonia ligase (ADP-forming) | H(+) + L-glutamine zwitterion + ADP + phosphate <-> NH4(+) + ATP + L-glutamate | intracellular | 6.3.1.2 | BN44_40141 or BN44_50159 or BN44_50161 or BN44_60330 | -
MNXR31609_i: L-Glutamate:NADP+ oxidoreductase (transaminating) | H(+) + 2-oxoglutarate + L-glutamine zwitterion + NADPH <-> NADP(+) + 2 L-glutamate | intracellular | 1.4.1.13 | BN44_120285 or BN44_120286 or BN44_50461 or BN44_50138 | -
MNXR31608_i: L-glutamate:NAD+ oxidoreductase (transaminating) | H(+) + NADH(2-) + 2-oxoglutarate + L-glutamine zwitterion <-> NAD(+) + 2 L-glutamate | intracellular | 1.4.1.14 | BN44_120285 or BN44_120286 or BN44_50461 or BN44_50138 | -
MNXR32818_i: L-glutamate:NAD+ oxidoreductase (deaminating) | H2O + NAD(+) + L-glutamate <-> H(+) + NADH(2-) + NH4(+) + 2-oxoglutarate | intracellular | 1.4.1.2, 1.4.1.3, 1.4.1.4 | BN44_50461 or BN44_120285 or BN44_120286 | -
MNXR33333_i: L-Glutamate:NADP+ oxidoreductase (deaminating) | H2O + NADP(+) + L-glutamate <-> H(+) + NH4(+) + 2-oxoglutarate + NADPH | intracellular | 1.4.1.13, 1.4.1.2, 1.4.1.3, 1.4.1.4 | BN44_120285 or BN44_120286 or BN44_50461 | -
MNXR55793_i: NIRBD-RXN.c | 5 H(+) + 3 NADH(2-) + nitrite <-> NH4(+) + 2 H2O + 3 NAD(+) | intracellular | 1.6.6.-, 1.7.1.4 | BN44_10291 or BN44_10292 | -
MNXR10236_i: nitrite:NAD+ oxidoreductase | H(+) + NADH(2-) + nitrate <-> nitrite + H2O + NAD(+) | intracellular | 1.17.3.2, 1.7.1.1, 1.7.1.2 | BN44_11299 or BN44_11300 or BN44_11301 or BN44_11302 or BN44_20311 or BN44_20313 or BN44_20314 | -
MNXR56726_i: nitrite:acceptor oxidoreductase | nitrite + H2O + an oxidized electron acceptor <-> nitrate + AH2 | intracellular | 1.7.99.4 | BN44_11299 or BN44_11300 or BN44_11301 or BN44_11302 or BN44_20311 or BN44_20313 or BN44_20314 | -
MNXR7602_i: nitrite:ferredoxin oxidoreductase | nitrite + 2 oxidized ferredoxin + H2O <-> 2 reduced ferredoxin + nitrate | intracellular | 1.7.7.2 | BN44_11299 or BN44_11300 or BN44_11301 or BN44_11302 or BN44_20311 or BN44_20313 or BN44_20314 | -
MNXR56716_i: Ammonia:ferredoxin oxidoreductase | 7 H(+) + nitrite + 6 reduced ferredoxin <-> NH4(+) + 6 oxidized ferredoxin + 2 H2O | intracellular | 1.7.7.1 | BN44_10291 or BN44_10292 | -
MNXR55794_i: Nitrite reductase (NAD(P)H) | 5 H(+) + nitrite + 3 NADPH <-> NH4(+) + 2 H2O + 3 NADP(+) | intracellular | 1.7.1.4 | BN44_10291 or BN44_10292 | -
MNXR6576_i: nitrite:NADP+ oxidoreductase | H(+) + nitrate + NADPH <-> nitrite + H2O + NADP(+) | intracellular | 1.7.1.1, 1.7.1.2, 1.7.1.3 | BN44_11299 or BN44_11300 or BN44_11301 or BN44_11302 or BN44_20311 or BN44_20313 or BN44_20314 | -
MNXR59104_i: ethylnitronate:oxygen 2-oxidoreductase (nitrite-forming) | H(+) + nitrite + H2O + flavin mononucleotide + acetaldehyde <-> FMNH2 + nitroethane + dioxygen | intracellular | 1.13.12.16 | BN44_10027 or BN44_60243 | -
MNXR16264_i: ammonia:ferricytochrome-c oxidoreductase | 6 H(+) + nitrite + 6 ferrocytochrome c <-> NH4(+) + 2 H2O + 6 ferricytochrome c | intracellular | 1.7.2.2 | BN44_10291 or BN44_10292 | -
MNXR2856_i: carbonate hydro-lyase (carbon-dioxide-forming) | H(+) + bicarbonate <-> CO(2) + H2O | intracellular | 1.6.5.4, 4.2.1.1 | BN44_110084 or BN44_11436 or BN44_70064 | -